One subsystem of 333849.47 (emmamglass/PATHGENN), a genome-scale metabolic model of Enterococcus faecium DO: 4 reactions and 5 genes.
The model file names no subsystems; reactions are grouped by the subsystem or pathway that their identifiers have in BiGG, VMH, KEGG or MetaCyc, so a group may be only a fragment of its pathway.
Gene identifiers with a prefix, such as efu:HMPREF0351_11177, appear to be sequence matches in KEGG and can belong to other species.

1. Valine--Pyruvate Aminotransferase, EC 2.6.1.66
   Pyruvate + L-Valine <=> L-Alanine + 3-Methyl-2-oxobutanoate  (cytosol)
   Genes: efu:HMPREF0351_11177

2. 2-Isopropylmalate Synthase, EC 2.3.3.13, 4.1.3.12
   H2O + Acetyl-CoA + 3-Methyl-2-oxobutanoate => 2-Isopropylmalate + CoA + H+  (cytosol)
   Genes: cdy:F3K33_10860 or rho:RHOM_13905 or csci:HDCHBGLK_03218

3. Acetolactate Synthase, EC 2.2.1.6
   Pyruvate + H+ + 2-Oxobutyrate <=> CO2 + 2-Aceto-2-hydroxybutanoate  (cytosol)
   Genes: efc:EFAU004_01802

4. (S)-2-acetolactate pyruvate-lyase (carboxylating), EC 2.2.1.6, 4.1.3.18
   2 Pyruvate + H+ => CO2 + (2S)-2-hydroxy-2-methyl-3-oxobutanoate  (cytosol)
   Genes: efc:EFAU004_01802

Subsystem: Valine, leucine and isoleucine biosynthesis